Carbon fixation pathways in prokaryotes - Halorhabdus sp. SVX81
KEGG pathway hasv00720
Organism: Halorhabdus sp. SVX81 (Prokaryotes > Archaea > Methanobacteriota > Halorhabdus)
Derived from the reference map by orthology, which does not show that the pathway is active here.
Class: Metabolism > Energy metabolism

Carbon fixation is an important pathway for autotrophs living in various environments. Plants and cyanobacteria fix CO2 as organic compounds using solar energy mainly by the reductive pentose phosphate cycle (also called Calvin cycle, Calvin-Benson cycle, or Calvin-Benson-Bassham cycle). There are, at least, five additional carbon fixation pathways known to exist in autotrophic bacteria and archaea, which differ in reducing compounds, energy source, and oxygen sensitivity of enzymes. (i) The reductive citric acid cycle (Arnon-Buchanan cycle) is found in microaerophiles and anaerobes, such as green sulfur bacteria. In one complete turn of this cycle, four molecules of CO2 are fixed by the enzymes that are sensitive to oxygen, resulting in the production of one molecule of oxaloacetate, which is itself an intermediate of the cycle. (ii) The reductive acetyl-CoA pathway (Wood-Ljungdahl pathway) is found in strictly anaerobic bacteria and archaea (Proteobacteria, Planctomycetes, Spirochaetes, and Euryarchaeota), some of which are methane-forming. A bifunctional enzyme, carbon monoxide dehydrogenase/acetyl-CoA synthase, catalyzes the reactions from CO2 to CO and from CO2 to a methyl group, and then to generate acetyl-CoA. (iii) The 3-hydroxypropionate bicycle is found in some green non-sulphur bacteria of the family Chloroflexaceae. In one complete turn of this bicycle, three molecules of bicarbonate are converted into one molecule of pyruvate. In addition, this bicycle provides the secondary benefit of useful intermediates for biosynthesis: acetyl-CoA, glyoxylate, and succinyl-CoA. (iv) The hydroxypropionate-hydroxybutyrate cycle is found in aerobic Crenarchaeota, Acidianus, Metallosphaera, and Sulfolobales. Some of the intermediates and the carboxylation reactions are the same as in the 3-hydroxypropionate bicycle. One complete turn of this cycle generates two molecules of acetyl-CoA, one of which is reutilized in the the cycle and the other is removed for cell material biosynthesis. (v) The dicarboxylate-hydroxybutyrate cycle was named after its intermediates: succinate (a kind of dicarboxylate) and hydroxybutyrate. This cycle has been found only in Ignicoccus hospitals, a strictly anaerobic hyperthermophilic archaea. Recent genome study suggests that this cycle may exist in Desulfurococcales (to which Ignicoccus belongs) and Thermoproteales (a taxon close to the origin of archaea). The first half of the cycle, from acetyl-CoA to succinate-CoA, corresponds to the reductive citric acid cycle and the latter half of the cycle, from succinate-CoA to two molecules of acetyl-CoA, corresponds to the hydroxypropionate-hydroxybutyrate cycle.

## Reductive citrate cycle (Arnon-Buchanan cycle) (module M00173, partly present)
Step 1: Acetyl-CoA => Pyruvate. 2 Reduced ferredoxin + Acetyl-CoA + CO2 + 2 H+ <=> 2 Oxidized ferredoxin + Pyruvate + CoA (R01196, EC 1.2.7.1, 1.2.7.11). Catalysed by pyruvate ferredoxin oxidoreductase alpha subunit: porA (SVXHr_0148), porA3 (SVXHr_1725); pyruvate ferredoxin oxidoreductase beta subunit: porB (SVXHr_0147), porB3 (SVXHr_1726); pyruvate ferredoxin oxidoreductase delta subunit: porD (SVXHr_0149); pyruvate ferredoxin oxidoreductase gamma subunit: porG (SVXHr_0150); 2-oxoglutarate/2-oxoacid ferredoxin oxidoreductase subunit alpha: porA2 (SVXHr_0728); 2-oxoglutarate/2-oxoacid ferredoxin oxidoreductase subunit beta: porB2 (SVXHr_0727).
Step 2: Pyruvate => Phosphoenolpyruvate. Reaction R00199 or R00206. No gene is listed for this step.
Step 3: Phosphoenolpyruvate => Oxaloacetate. Orthophosphate + Oxaloacetate <=> H2O + Phosphoenolpyruvate + CO2 (R00345, EC 4.1.1.31). Catalysed by phosphoenolpyruvate carboxylase: ppc (SVXHr_0161).
Step 4: Oxaloacetate => (S)-Malate. Reaction R00342. No gene is listed for this step.
Step 5: (S)-Malate <=> Fumarate. (S)-Malate <=> Fumarate + H2O (R01082, EC 4.2.1.2). Catalysed by fumarate hydratase, class II: fumC (SVXHr_1920).
Step 6: Fumarate <=> Succinate. Quinone + Succinate <=> Hydroquinone + Fumarate (R02164, EC 1.3.5.1). Catalysed by succinate dehydrogenase flavoprotein subunit: sdhA (SVXHr_1743); succinate dehydrogenase iron-sulfur subunit: sdhB (SVXHr_1742); succinate dehydrogenase cytochrome b subunit: sdhC (SVXHr_1740); succinate dehydrogenase membrane anchor subunit: sdhD (SVXHr_1741).
Step 7: Succinate => Succinyl-CoA. ATP + Succinate + CoA <=> ADP + Orthophosphate + Succinyl-CoA (R00405, EC 6.2.1.5). Catalysed by succinyl-CoA synthetase alpha subunit: sucD (SVXHr_1135); succinyl-CoA synthetase beta subunit: sucC (SVXHr_1136).
Step 8: Succinyl-CoA => 2-Oxoglutarate. 2 Reduced ferredoxin + Succinyl-CoA + CO2 + 2 H+ <=> 2 Oxidized ferredoxin + 2-Oxoglutarate + CoA (R01197, EC 1.2.7.11, 1.2.7.3). Catalysed by 2-oxoglutarate/2-oxoacid ferredoxin oxidoreductase subunit alpha: porA2; 2-oxoglutarate/2-oxoacid ferredoxin oxidoreductase subunit beta: porB2.
Step 9: 2-Oxoglutarate => Isocitrate. Isocitrate + NADP+ <=> 2-Oxoglutarate + CO2 + NADPH + H+ (R00267, EC 1.1.1.42). Catalysed by isocitrate dehydrogenase: icd (SVXHr_1301).
Step 10: Isocitrate => cis-Aconitate. Isocitrate <=> cis-Aconitate + H2O (R01900, EC 4.2.1.3). Catalysed by aconitate hydratase: acnA (SVXHr_2703).
Step 11: cis-Aconitate => Citrate. Citrate <=> cis-Aconitate + H2O (R01325, EC 4.2.1.3). Catalysed by aconitate hydratase: acnA.
Step 12: Citrate => (3S)-Citryl-CoA. Reaction R01322. No gene is listed for this step.
Step 13: (3S)-Citryl-CoA => Oxaloacetate + Acetyl-CoA. Reaction R00354. No gene is listed for this step.

## Further reactions
* Crotonoyl-CoA => (S)-3-Hydroxybutanoyl-CoA. (S)-3-Hydroxybutanoyl-CoA <=> Crotonoyl-CoA + H2O (R03026, EC 4.2.1.17). Catalysed by enoyl-CoA hydratase / 3-hydroxyacyl-CoA dehydrogenase: fadB3 (SVXHr_1290).
* (S)-3-Hydroxybutanoyl-CoA => Acetoacetyl-CoA. (S)-3-Hydroxybutanoyl-CoA + NAD+ <=> Acetoacetyl-CoA + NADH + H+ (R01975, EC 1.1.1.35). Catalysed by enoyl-CoA hydratase / 3-hydroxyacyl-CoA dehydrogenase: fadB3.
* Acetoacetyl-CoA => Acetyl-CoA. 2 Acetyl-CoA <=> CoA + Acetoacetyl-CoA (R00238, EC 2.3.1.9). Catalysed by acetyl-CoA C-acetyltransferase: atoB (SVXHr_0999).
* 10-Formyltetrahydrofolate => 5,10-Methenyltetrahydrofolate. 5,10-Methenyltetrahydrofolate + H2O <=> 10-Formyltetrahydrofolate + H+ (R01655, EC 3.5.4.9). Catalysed by methylenetetrahydrofolate dehydrogenase (NADP+) / methenyltetrahydrofolate cyclohydrolase: folD (SVXHr_1640).
* 5,10-Methenyltetrahydrofolate => 5,10-Methylenetetrahydrofolate. 5,10-Methylenetetrahydrofolate + NADP+ <=> 5,10-Methenyltetrahydrofolate + NADPH (R01220, EC 1.5.1.5). Catalysed by methylenetetrahydrofolate dehydrogenase (NADP+) / methenyltetrahydrofolate cyclohydrolase: folD.
* Acetate => Acetyl-CoA. ATP + Acetate + CoA <=> AMP + Diphosphate + Acetyl-CoA (R00235, EC 6.2.1.1). Catalysed by acetyl-CoA synthetase: acs (SVXHr_1728).

## Compounds on the reference map, across all species
CO2; Pyruvate; Acetyl-CoA; 2-Oxoglutarate; Acetate; Oxaloacetate; Succinate; Glyoxylate; Formate; Phosphoenolpyruvate; Malonyl-CoA; Succinyl-CoA; Propanoyl-CoA; Tetrahydrofolate; Fumarate; 5,10-Methylenetetrahydrofolate; (S)-Malate; Citrate; 3-Oxopropanoate; Acetyl phosphate; Succinate semialdehyde; 10-Formyltetrahydrofolate; CO; HCO3-; Isocitrate; Acetoacetyl-CoA; cis-Aconitate; 5-Methyltetrahydrofolate; 5,10-Methenyltetrahydrofolate; (3S)-Citryl-CoA; (S)-Methylmalonyl-CoA; Crotonoyl-CoA; Propenoyl-CoA; 4-Hydroxybutanoic acid; (3S)-Citramalyl-CoA; 3-Hydroxypropanoate; (S)-3-Hydroxybutanoyl-CoA; (R)-Methylmalonyl-CoA; L-Malyl-CoA; 3-Hydroxypropionyl-CoA; L-erythro-3-Methylmalyl-CoA; 2-Methylfumaryl-CoA; 4-Hydroxybutyryl-CoA; 3-Methylfumaryl-CoA

## Related pathways
* Carbon fixation by Calvin cycle
